Cardiolipin Biosynthesis CL(13:0/14:0/14:0/18:2(9Z,11Z)) (SMP0303498)

Organism: Mus musculus
Category: Metabolite Pathway / Metabolic

Description
Cardiolipin (CL) is an important component of the inner mitochondrial membrane where it constitutes about 20% of the total lipid composition. It is essential for the optimal function of numerous enzymes that are involved in mitochondrial energy metabolism (Wikipedia). Cardiolipin biosynthesis occurs mainly in the mitochondria, but there also exists an alternative synthesis route for CDP-diacylglycerol that takes place in the endoplasmic reticulum. This second route may supplement this pathway. All membrane-localized enzymes are coloured dark green in the image. First, dihydroxyacetone phosphate (or glycerone phosphate) from glycolysis is used by the cytosolic enzyme glycerol-3-phosphate dehydrogenase [NAD(+)] to synthesize sn-glycerol 3-phosphate. Second, the mitochondrial outer membrane enzyme glycerol-3-phosphate acyltransferase esterifies an acyl-group to the sn-1 position of sn-glycerol 3-phosphate to form 1-acyl-sn-glycerol 3-phosphate (lysophosphatidic acid or LPA). Third, the enzyme 1-acyl-sn-glycerol-3-phosphate acyltransferase converts LPA into phosphatidic acid (PA or 1,2-diacyl-sn-glycerol 3-phosphate) by esterifying an acyl-group to the sn-2 position of the glycerol backbone. PA is then transferred to the inner mitochondrial membrane to continue cardiolipin synthesis. Fourth, magnesium-dependent phosphatidate cytidylyltransferase catalyzes the conversion of PA into CDP-diacylglycerol. Fifth, CDP-diacylglycerol--glycerol-3-phosphate 3-phosphatidyltransferase synthesizes phosphatidylglycerophosphate (PGP). Sixth, phosphatidylglycerophosphatase and protein-tyrosine phosphatase dephosphorylates PGP to form phosphatidylglycerol (PG). Last, cardiolipin synthase catalyzes the synthesis of cardiolipin by transferring a phosphatidyl group from a second CDP-diacylglycerol to PG. It requires a divalent metal cation cofactor.

Reactions among these elements
1. Dihydroxyacetone phosphate + NADH => Glycerol 3-phosphate + NAD; catalysed by Glycerol-3-phosphate dehydrogenase [NAD(+)], cytoplasmic (Gpd1)

Proteins
Glycerol-3-phosphate dehydrogenase [NAD(+)], cytoplasmic (Gpd1, P13707); Glycerol-3-phosphate dehydrogenase [NAD(+)], cytoplasmic (Gpd1, Q5DTS5); 1-Acyl-sn-glycerol-3-phosphate acyltransferase epsilon (Agpat5, Q9D1E8); 1-acyl-sn-glycerol-3-phosphate acyltransferase epsilon (Agpat5, Q8CGN6); Phosphatidate cytidylyltransferase 2 (Cds2, Q99L43); Phosphatidate cytidylyltransferase 2 (Cds2, Q6NSU1); CDP-diacylglycerol--glycerol-3-phosphate 3-phosphatidyltransferase, mitochondrial (Pgs1, Q8BHF7); CDP-diacylglycerol--glycerol-3-phosphate 3-phosphatidyltransferase, mitochondrial (Pgs1, Q8R4R7); Phosphatidylglycerophosphatase and protein-tyrosine phosphatase 1 (Ptpmt1, Q66GT5); Phosphatidylglycerophosphatase and protein-tyrosine phosphatase 1 (Ptpmt1, Q9D622); Glycerol-3-phosphate acyltransferase; Cardiolipin synthase

Genes in the diagram
Gpam, Crls1

Metabolites
Coenzyme A; Cytidine monophosphate; Cytidine triphosphate; Dihydroxyacetone phosphate; Glycerol 3-phosphate; Hydrogen Ion; NAD; NADH; PG(16:0/16:0); Phosphate; Pyrophosphate; Tetradecanoyl-CoA ; Tridecanoyl-CoA; Water

References
PMID 3027100, PMID 3755721, PMID 3015943, PMID 1721057, PMID 16682971, PMID 16141072